iEcSMS35_1347 (pascalaldo/bigg_models_data): Glyoxylate Metabolism
Organism: an organism or community that the file does not name
4 reactions and 4 genes.
The model file names no subsystems; reactions are grouped by the subsystem or pathway that their identifiers have in BiGG, VMH, KEGG or MetaCyc, so a group may be only a fragment of its pathway.

reaction | equation | compartment | EC | gene rule | PMID
glyoxalate carboligase | 2 Glyoxylate + H+ -> 2-Hydroxy-3-oxopropanoate + CO2 | cytosol | 4.1.1.47 | EcSMS35_0550 | -
glycerate kinase | ATP + (R)-Glycerate -> 3-Phospho-D-glycerate + ADP + H+ | cytosol | 2.7.1.31 | EcSMS35_0559 | -
Glycolate dehydrogenase (NAD) | Glyoxylate + H+ + NADH -> Glycolate + NAD+ | cytosol | 1.1.1.26, 1.1.1.29, 1.1.1.79 | EcSMS35_3874 or EcSMS35_2100 | -
Glycolate dehydrogenase (NADP) | Glyoxylate + H+ + NADPH -> Glycolate + NADP+ | cytosol | 1.1.1.79 | EcSMS35_2100 or EcSMS35_3874 | -

Genes: EcSMS35_0550, EcSMS35_0559, EcSMS35_3874, EcSMS35_2100